One subsystem of Gut microbiome atlas model msp_0232, a genome-scale metabolic model of Dorea sp. CAG:317 (metagenomic species pangenome msp_0232): 16 reactions.
The model file names no subsystems; reactions are grouped by the subsystem or pathway that their identifiers have in BiGG, VMH, KEGG or MetaCyc, so a group may be only a fragment of its pathway.

1. Hexosaminidase, EC 3.2.1.52
   H2O + Chitobiose → 2 N-Acetyl-D-glucosamine  (cytosol)

2. N-Acetylneuraminate pyruvate-lyase, EC 4.1.3.3
   Neu5Ac ⇌ Pyruvate + N-Acetyl-D-mannosamine  (cytosol)

3. N-Acetyl-D-glucosamine-6-phosphate amidohydrolase, EC 3.5.1.25
   H2O + N-Acetyl-D-glucosamine 6-phosphate → Acetate + D-Glucosamine phosphate  (cytosol)

4. D-Glucosamine-6-phosphate ketol-isomerase(deaminating), EC 3.5.99.6
   H2O + D-Glucosamine phosphate ⇌ NH3 + D-fructose-6-phosphate  (cytosol)

5. D-Glucosamine 1-phosphate 1,6-phosphomutase, EC 5.4.2.10, 5.4.2.2
   D-Glucosamine1-phosphate ⇌ D-Glucosamine phosphate  (cytosol)

6. N-Acetyl-D-glucosamine 6-phosphate 2-epimerase, EC 5.1.3.9
   N-Acetyl-D-glucosamine 6-phosphate ⇌ N-Acetylmannosamine 6-phosphate  (cytosol)

7. Acetyl-CoA:D-glucosamine-1-phosphate N-acetyltransferase, EC 2.3.1.157, 2.3.1.4
   Acetyl-CoA + D-Glucosamine1-phosphate → CoA + H+ + N-Acetyl-D-glucosamine1-phosphate  (cytosol)

8. UTP:N-acetyl-alpha-D-glucosamine-1-phosphate uridylyltransferase, EC 2.7.7.23
   UTP + N-Acetyl-D-glucosamine1-phosphate ⇌ PPi + UDP-N-acetylglucosamine  (cytosol)

9. UDP-N-acetyl-D-glucosamine 2-epimerase, EC 5.1.3.14
   UDP-N-acetylglucosamine ⇌ UDP-N-acetyl-D-mannosamine  (cytosol)

10. rxn01953, EC 3.1.4.-, 5.1.3.14
   H2O + UDP-N-acetyl-D-mannosamine → UDP + N-Acetyl-D-mannosamine  (cytosol)

11. UDP-N-acetyl-D-mannosamine:NAD+ 1-oxidoreductase, EC 1.1.1.-
   H2O + 2 NAD + UDP-N-acetyl-D-mannosamine → 2 NADH + 3 H+ + UDP-N-acetyl-D-mannosaminouronate  (cytosol)

12. UDP-N-acetyl-D-glucosamine:NAD+ 6-oxidoreductase, EC 1.1.1.136
   H2O + 2 NAD + UDP-N-acetylglucosamine → 2 NADH + 3 H+ + UDP-N-acetyl-D-glucosaminouronate  (cytosol)

13. Phosphoenolpyruvate:UDP-N-acetyl-D-glucosamine, EC 2.5.1.7
   UDP-N-acetylglucosamine + Phosphoenolpyruvate ⇌ Phosphate + H+ + UDP-N-acetylglucosamine enolpyruvate  (cytosol)

14. UDP-N-acetylmuramate:NADP+ oxidoreductase, EC 1.1.1.158
   NADH + H+ + UDP-N-acetylglucosamine enolpyruvate → NAD + UDP-MurNAc  (cytosol)

15. UDP-N-acetylmuramate:NADP+ oxidoreductase, EC 1.1.1.158
   NADPH + H+ + UDP-N-acetylglucosamine enolpyruvate → NADP + UDP-MurNAc  (cytosol)

16. rxn07474, EC 2.6.1.-
   2-Oxoglutarate + UDP-L-Ara4N → L-Glutamate + UDP-L-Ara4O  (cytosol)

Subsystem: Amino sugar and nucleotide sugar metabolism